Fluorobenzoate degradation in Salmonella enterica subsp enterica serovar Typhimurium str SL1344
Subsystem of AGORA2 Salmonella enterica subsp enterica serovar Typhimurium str SL1344, a genome-scale metabolic model of Salmonella enterica subsp enterica serovar Typhimurium str SL1344, version 2.01. It holds 3 reactions and 1 gene.

1. 3-fluorocyclohexadiene-cis,cis-1,2-diol-1-carboxylate:NAD+oxidoreductase (decarboxylating)
   3-Fluorocyclohexadiene-cis,cis-1,2-diol-1-carboxylate + NAD+ → 3-Fluorocatechol + CO2 + NADH  (cytosol)
   Genes: WP_000145522.1

2. 4-fluorocyclohexadiene-cis,cis-1,2-diol-1-carboxylate:NAD+oxidoreductase (decarboxylating)
   4-Fluorocyclohexadiene-cis,cis-1,2-diol-1-carboxylate + NAD+ ⇌ 4-Fluorocatechol + CO2 + NADH  (cytosol)
   Genes: WP_000145522.1

3. 5-Fluorocyclohexadiene-cis,cis-1,2-diol-1-carboxylate:NAD+oxidoreductase (decarboxylating)
   5-Fluorocyclohexadiene-cis,cis-1,2-diol-1-carboxylate + NAD+ ⇌ 4-Fluorocatechol + CO2 + NADH  (cytosol)
   Genes: WP_000145522.1